One subsystem of iSFxv_1172 (pascalaldo/bigg_models_data), a genome-scale metabolic model of an organism or community that the file does not name: 216 reactions and 171 genes (part 2 of 2).

104. Sirohydrochlorin cobaltochelatase, EC 4.99.1.3
   dihydrosirohydrochlorin + Co2+ => 2 H+ + Cobalt-precorrin-2  (cytosol)
   Genes: SFxv_3698

105. uroporphyrinogen decarboxylase (uroporphyrinogen III), EC 4.1.1.37
   4 H+ + Uroporphyrinogen III => Coproporphyrinogen III + 4 CO2  (cytosol)

106. coproporphyrinogen oxidase (O2 required), EC 1.3.3.3
   Coproporphyrinogen III + 2 H+ + O2 => 2 H2O + Protoporphyrinogen IX + 2 CO2  (cytosol)
   Genes: SFxv_2740

107. protoporphyrinogen oxidase (aerobic), EC 1.3.3.4
   1.5 O2 + Protoporphyrinogen IX => 3 H2O + Protoporphyrin  (cytosol)
   Genes: SFxv_4279

108. protoporphyrinogen oxidase (anaerobic), EC 1.3.3.4
   3 Fumarate + Protoporphyrinogen IX => Protoporphyrin + 3 Succinate  (cytosol)
   Genes: SFxv_4279

109. Oxygen Independent coproporphyrinogen-III oxidase, EC 1.3.98.3, 1.3.99.22
   Coproporphyrinogen III + 2 S-Adenosyl-L-methionine => 2 5'-Deoxyadenosine + Protoporphyrinogen IX + 2 CO2 + 2 L-Methionine  (cytosol)
   Genes: SFxv_4293

110. O-Phospho-4-hydroxy-L-threonine:2-oxoglutarate aminotransferase, EC 2.6.1.52
   L-Glutamate + 2-Oxo-3-hydroxy-4-phosphobutanoate <=> O-Phospho-4-hydroxy-L-threonine + 2-Oxoglutarate  (cytosol)
   Genes: SFxv_0977

111. 2-succinyl-5-enolpyruvyl-6-hydroxy-3-cyclohexene-1-carboxylate synthase, EC 2.2.1.9
   2-Oxoglutarate + H+ + Isochorismate => 2-succinyl-5-enolpyruvyl-6-hydroxy-3-cyclohexene-1-carboxylate + CO2  (cytosol)
   Genes: SFxv_2587

112. 2-succinyl-6-hydroxy-2,4-cyclohexadiene 1-carboxylate synthase, EC 4.2.99.20
   2-succinyl-5-enolpyruvyl-6-hydroxy-3-cyclohexene-1-carboxylate => 2-Succinyl-6-hydroxy-2,4-cyclohexadiene-1-carboxylate + Pyruvate  (cytosol)
   Genes: SFxv_2586

113. O-succinylbenzoate-CoA synthase, EC 4.2.1.113
   2-Succinyl-6-hydroxy-2,4-cyclohexadiene-1-carboxylate => H2O + o-Succinylbenzoate  (cytosol)
   Genes: SFxv_2584

114. o-succinylbenzoate-CoA ligase, EC 6.2.1.26
   CoA + o-Succinylbenzoate + ATP => Diphosphate + O-Succinylbenzoyl-CoA + AMP  (cytosol)
   Genes: SFxv_2583

115. 1,4-dihydroxy-2-napthoyl-CoA synthase
   H+ + O-Succinylbenzoyl-CoA => 1,4-dihydroxy-2-napthoyl-CoA + H2O  (cytosol)
   Genes: SFxv_2585

116. 1,4-dihydroxy-2-napthoyl-CoA thioesterase
   1,4-dihydroxy-2-napthoyl-CoA + H2O => H+ + 1,4-Dihydroxy-2-naphthoate + CoA  (cytosol)
   Genes: SFxv_0617

117. naphthoate synthase, EC 4.1.3.36
   O-Succinylbenzoyl-CoA => 1,4-Dihydroxy-2-naphthoate + CoA  (cytosol)
   Genes: SFxv_2585

118. 4-Hydroxy-L-threonine synthase, EC 4.2.3, 4.2.3.1
   H2O + O-Phospho-4-hydroxy-L-threonine => 4-Hydroxy-L-threonine + Phosphate  (cytosol)
   Genes: SFxv_0003

119. 4-Hydroxy-L-threonine kinase, EC 2.7.1
   4-Hydroxy-L-threonine + ATP => O-Phospho-4-hydroxy-L-threonine + H+ + ADP  (cytosol)
   Genes: SFxv_0002

120. 4-amino-2-methyl-5-phosphomethylpyrimidine synthetase
   H2O + 5-amino-1-(5-phospho-D-ribosyl)imidazole + NAD+ => NADH + 4-Amino-2-methyl-5-phosphomethylpyrimidine + 2 Formate + 3 H+  (cytosol)
   Genes: SFxv_4433

121. phosphomethylpyrimidine kinase, EC 2.7.4.7
   4-Amino-2-methyl-5-phosphomethylpyrimidine + ATP => ADP + 2-Methyl-4-amino-5-hydroxymethylpyrimidine diphosphate  (cytosol)
   Genes: SFxv_2393

122. 2-Methyl-4-amino-5-hydroxymethylpyrimidine diphosphatase
   H2O + 2-Methyl-4-amino-5-hydroxymethylpyrimidine diphosphate => Phosphate + H+ + 4-Amino-2-methyl-5-phosphomethylpyrimidine  (cytosol)
   Genes: SFxv_0434 or SFxv_1314

123. aspartate 1-decarboxylase, EC 4.1.1.11, 4.1.1.15
   H+ + L-Aspartate => beta-Alanine + CO2  (cytosol)
   Genes: SFxv_0135

124. pantothenate synthase, EC 6.3.2.1
   beta-Alanine + (R)-Pantoate + ATP => H+ + AMP + Diphosphate + (R)-Pantothenate  (cytosol)
   Genes: SFxv_0137

125. pantothenate kinase, EC 2.7.1.33
   (R)-Pantothenate + ATP => H+ + ADP + D-4'-Phosphopantothenate  (cytosol)
   Genes: SFxv_4418

126. phosphopantothenate-cysteine ligase, EC 6.3.2.5
   CTP + D-4'-Phosphopantothenate + L-Cysteine => H+ + N-((R)-4-Phosphopantothenoyl)-L-cysteine + Diphosphate + CMP  (cytosol)
   Genes: SFxv_4007

127. phosphopantothenoylcysteine decarboxylase, EC 4.1.1.36
   H+ + N-((R)-4-Phosphopantothenoyl)-L-cysteine => CO2 + Pantetheine 4'-phosphate  (cytosol)
   Genes: SFxv_4007

128. pantetheine-phosphate adenylyltransferase, EC 2.7.7.3
   H+ + Pantetheine 4'-phosphate + ATP => Dephospho-CoA + Diphosphate  (cytosol)
   Genes: SFxv_4002

129. dephospho-CoA kinase, EC 2.7.1.24
   Dephospho-CoA + ATP => H+ + ADP + CoA  (cytosol)
   Genes: SFxv_0105

130. triphosphoribosyl-dephospho-CoA synthase, EC 2.4.2.52
   Dephospho-CoA + ATP => 2'-(5''-triphosphoribosyl)-3'-dephospho-CoA + Adenine  (cytosol)
   Genes: SFxv_0586

131. Cobinamide adenyltransferase, EC 2.5.1.17
   H+ + Cobinamide + ATP <=> Adenosyl cobinamide + Inorganic triphosphate  (cytosol)
   Genes: SFxv_1443

132. Adenosyl cobinamide kinase, EC 2.7.1.156
   Adenosyl cobinamide + ATP => H+ + ADP + Adenosyl cobinamide phosphate  (cytosol)
   Genes: SFxv_2295

133. Adenosyl cobinamide phosphate guanyltransferase, EC 2.7.7.62
   H+ + GTP + Adenosyl cobinamide phosphate => Adenosine-GDP-cobinamide + Diphosphate  (cytosol)
   Genes: SFxv_2295

134. Adenosylcobalamin 5'-phosphate synthase, EC 2.7.8.26
   Adenosine-GDP-cobinamide + N1-(alpha-D-ribosyl)-5,6-dimethylbenzimidazole => H+ + GMP + Adenosylcobalamin  (cytosol)
   Genes: SFxv_2294

135. cob(I)alamin adenosyltransferase, EC 2.5.1.17
   Cob(I)alamin + ATP + H+ <=> Adenosylcobalamin + Inorganic triphosphate  (cytosol)
   Genes: SFxv_1443

136. Adenosylcobalamin phosphate synthase
   Adenosine-GDP-cobinamide + N1-(5-Phospho-alpha-D-ribosyl)-5,6-dimethylbenzimidazole => Adenosylcobalamin-phosphate + H+ + GMP  (cytosol)
   Genes: SFxv_2294

137. Adenosylcobalamin phosphate phosphatase
   Adenosylcobalamin-phosphate [cytosol] + H2O [periplasm] => Phosphate [periplasm] + Adenosylcobalamin [cytosol]
   Genes: SFxv_0710

138. Chorismate pyruvate lyase, EC 4.1.3.40
   chorismate => 4-Hydroxybenzoate + Pyruvate  (cytosol)
   Genes: SFxv_4542

139. 6-carboxy-5,6,7,8-tetrahydropterin synthase, EC 4.1.2.50
   H2O + 2-Amino-4-hydroxy-6-(erythro-1,2,3-trihydroxypropyl)dihydropteridine triphosphate => H+ + Acetaldehyde + 6-carboxy-5,6,7,8-tetrahydropterin + Inorganic triphosphate  (cytosol)
   Genes: SFxv_3050

140. 7-deaza-7-carboxyguanine synthase, EC 4.3.99.3
   H+ + 6-carboxy-5,6,7,8-tetrahydropterin => 7-deaza-7-carboxyguanine + Ammonium  (cytosol)

141. 7-cyano-7-carbaguanine synthase, EC 6.3.4.20
   7-deaza-7-carboxyguanine + Ammonium + ATP => H2O + Phosphate + H+ + ADP + 7-cyano-7-carbaguanine  (cytosol)
   Genes: SFxv_0432

142. 7-cyano-7-deazaguanine reductase, EC 1.7.1.13
   2 NADPH + 7-cyano-7-carbaguanine + 3 H+ => 7-aminomethyl-7-deazaguanine + 2 NADP+  (cytosol)
   Genes: SFxv_3079

143. cyclic pyranopterin monophosphate synthase, EC 4.1.99.18
   H2O + GTP => cyclic pyranopterin monophosphate + Diphosphate  (cytosol)
   Genes: SFxv_0797 and SFxv_0799

144. 3,4-Dihydroxy-2-butanone-4-phosphate synthase, EC 4.1.99.12
   D-Ribulose 5-phosphate => H+ + 3,4-dihydroxy-2-butanone 4-phosphate + Formate  (cytosol)
   Genes: SFxv_3382

145. riboflavin synthase, EC 2.5.1.78, 2.5.1.9
   4-(1-D-Ribitylamino)-5-aminouracil + 3,4-dihydroxy-2-butanone 4-phosphate => 2 H2O + Phosphate + 6,7-Dimethyl-8-(1-D-ribityl)lumazine  (cytosol)
   Genes: SFxv_1898

146. riboflavin synthase, EC 2.5.1.9
   2 6,7-Dimethyl-8-(1-D-ribityl)lumazine => 4-(1-D-Ribitylamino)-5-aminouracil + Riboflavin  (cytosol)
   Genes: SFxv_0392

147. flavin reductase, EC 1.5.1.30, 1.5.1.41
   H+ + Riboflavin + NADPH => Reduced riboflavin + NADP+  (cytosol)
   Genes: SFxv_4273 or (SFxv_3048 and SFxv_3049)

148. flavin reductase (NAD), EC 1.5.1.36, 1.5.1.41
   H+ + NADH + Riboflavin => Reduced riboflavin + NAD+  (cytosol)
   Genes: SFxv_4273

149. riboflavin kinase, EC 2.7.1.26
   Riboflavin + ATP => FMN + H+ + ADP  (cytosol)
   Genes: SFxv_0023

150. FMN adenylyltransferase, EC 2.7.7.2
   FMN + H+ + ATP => FAD + Diphosphate  (cytosol)
   Genes: SFxv_0023

151. FMN reductase, EC 1.5.1.-, 1.5.1.36, 1.5.1.39
   FMN + NADH + H+ => NAD+ + Reduced FMN  (cytosol)
   Genes: SFxv_1014 or SFxv_4273

152. FMN reductase, EC 1.5.1.-, 1.5.1.38, 1.5.1.39
   FMN + H+ + NADPH => NADP+ + Reduced FMN  (cytosol)
   Genes: SFxv_4273 or SFxv_1014 or (SFxv_3048 and SFxv_3049)

153. 2,3-dihydroxybenzoylserine hydrolase
   H2O + 2,3-dihydroxybenzoylserine => 2,3-Dihydroxybenzoate + L-Serine  (cytosol)

154. 2,3-dihydro-2,3-dihydroxybenzoate dehydrogenase, EC 1.3.1.28
   2,3-Dihydro-2,3-dihydroxybenzoate + NAD+ <=> H+ + NADH + 2,3-Dihydroxybenzoate  (cytosol)
   Genes: SFxv_0563

155. 2,3-dihydroxybenzoate adenylate synthase, EC 2.7.7.58
   H+ + 2,3-Dihydroxybenzoate + ATP => Diphosphate + (2,3-Dihydroxybenzoyl)adenylate  (cytosol)
   Genes: SFxv_0561

156. enterochelin synthase
   3 L-seryl-AMP + 3 (2,3-Dihydroxybenzoyl)adenylate => 9 H+ + Enterochelin + 6 AMP  (cytosol)
   Genes: SFxv_0547

157. (L-seryl)adenylate synthase
   H+ + L-Serine + ATP <=> Diphosphate + L-seryl-AMP  (cytosol)
   Genes: SFxv_0552

158. dihydroneopterin triphosphate 2'-epimerase, EC 5.1.99.
   2-Amino-4-hydroxy-6-(erythro-1,2,3-trihydroxypropyl)dihydropteridine triphosphate <=> dihydromonapterin-triphosphate  (cytosol)
   Genes: SFxv_2624

159. Dihydroneopterin triphosphate pyrophosphatase, EC 3.6.1.67
   H2O + 2-Amino-4-hydroxy-6-(erythro-1,2,3-trihydroxypropyl)dihydropteridine triphosphate => H+ + Diphosphate + Dihydroneopterin monophosphate  (cytosol)
   Genes: SFxv_0101 or SFxv_2099

160. Dihydroneopterin monophosphate dephosphorylase, EC 3.6.1, 3.6.1.-
   H2O + Dihydroneopterin monophosphate => Phosphate + Dihydroneopterin  (cytosol)

161. dihydroneopterin aldolase reversible, EC 4.1.2.25
   Dihydroneopterin <=> 6-hydroxymethyl dihydropterin + Glycolaldehyde  (cytosol)
   Genes: SFxv_3403

162. 6-hydroxymethyl-dihydropterin pyrophosphokinase, EC 2.7.6.3
   6-hydroxymethyl dihydropterin + ATP => H+ + 6-hydroxymethyl-dihydropterin pyrophosphate + AMP  (cytosol)
   Genes: SFxv_0141

163. Dihydroneopterin epimerase
   Dihydroneopterin <=> Dihydromonapterin  (cytosol)
   Genes: SFxv_3403

164. Dihydromonapterin reductase
   H+ + Dihydromonapterin + NADPH => Tetrahydromonapterin + NADP+  (cytosol)
   Genes: SFxv_1823

165. 1-Deoxy-D-xylulose kinase, EC 2.7.1
   1-deoxy-D-xylulose + ATP => H+ + ADP + 1-deoxy-D-xylulose 5-phosphate  (cytosol)
   Genes: SFxv_3932

166. Erythrose 4-phosphate dehydrogenase, EC 1.2.1.72
   H2O + NAD+ + D-Erythrose 4-phosphate <=> 2 H+ + NADH + 4-Phospho-D-erythronate  (cytosol)
   Genes: SFxv_3191 or SFxv_1630

167. Erythronate 4-phosphate (4per) dehydrogenase, EC 1.1.1.290
   NAD+ + 4-Phospho-D-erythronate <=> 2-Oxo-3-hydroxy-4-phosphobutanoate + NADH + H+  (cytosol)
   Genes: SFxv_2641

168. FAD reductase, EC 1.5.1.36, 1.5.1.37, 1.5.1.45
   FAD + H+ + NADH => FADH2 + NAD+  (cytosol)
   Genes: SFxv_4273

169. FAD reductase, EC 1.5.1.30, 1.5.1.45
   FAD + H+ + NADPH => FADH2 + NADP+  (cytosol)
   Genes: SFxv_3048 and SFxv_3049

170. GDP diphosphokinase, EC 2.7.6.5
   GDP + ATP => H+ + Guanosine 3',5'-bis(diphosphate) + AMP  (cytosol)
   Genes: SFxv_3068 or SFxv_4018

171. guanosine-3',5'-bis(diphosphate) 3'-diphosphatase, EC 3.1.7.2
   H2O + Guanosine 3',5'-bis(diphosphate) => GDP + Diphosphate  (cytosol)
   Genes: SFxv_4018

172. glutathione hydralase (periplasmic), EC 3.4.19, 3.4.19.13
   Reduced glutathione + H2O => Cys-Gly + L-Glutamate  (periplasm)
   Genes: SFxv_3781

173. GTP cyclohydrolase II (25drapp), EC 3.5.4.25
   3 H2O + GTP => 2,5-Diamino-6-(ribosylamino)-4-(3H)-pyrimidinone 5'-phosphate + 2 H+ + Diphosphate + Formate  (cytosol)
   Genes: SFxv_1452

174. diaminohydroxyphosphoribosylaminopryrimidine deaminase (25drapp), EC 3.5.4.26
   H2O + H+ + 2,5-Diamino-6-(ribosylamino)-4-(3H)-pyrimidinone 5'-phosphate => 5-Amino-6-(5'-phosphoribosylamino)uracil + Ammonium  (cytosol)
   Genes: SFxv_0391

175. 5-amino-6-(5-phosphoribosylamino)uracil reductase, EC 1.1.1.193
   H+ + 5-Amino-6-(5'-phosphoribosylamino)uracil + NADPH => NADP+ + 5-Amino-6-(5'-phosphoribitylamino)uracil  (cytosol)
   Genes: SFxv_0391

176. pyrimidine phosphatase, EC 3.1.3.-, 3.1.3.104
   H2O + 5-Amino-6-(5'-phosphoribitylamino)uracil => 4-(1-D-Ribitylamino)-5-aminouracil + Phosphate  (cytosol)

177. GTP diphosphokinase, EC 2.7.6.5
   GTP + ATP => H+ + Guanosine 3'-diphosphate 5'-triphosphate + AMP  (cytosol)
   Genes: SFxv_3068

178. guanosine 3'-diphosphate 5'-triphosphate 3'-diphosphatase, EC 3.1.7.2
   H2O + Guanosine 3'-diphosphate 5'-triphosphate => Diphosphate + GTP  (cytosol)
   Genes: SFxv_4018

179. guanosine-5'-triphosphate,3'-diphosphate diphosphatase, EC 3.6.1.11, 3.6.1.40
   H2O + Guanosine 3'-diphosphate 5'-triphosphate => Phosphate + H+ + Guanosine 3',5'-bis(diphosphate)  (cytosol)
   Genes: SFxv_4198

180. hydroxyethylthiazole kinase, EC 2.7.1.50
   4-Methyl-5-(2-hydroxyethyl)-thiazole + ATP => H+ + ADP + 4-Methyl-5-(2-phosphoethyl)-thiazole  (cytosol)
   Genes: SFxv_2394

181. hydroxymethylpyrimidine kinase (ATP), EC 2.7.1.49
   4-Amino-5-hydroxymethyl-2-methylpyrimidine + ATP => H+ + ADP + 4-Amino-2-methyl-5-phosphomethylpyrimidine  (cytosol)
   Genes: SFxv_2393 or SFxv_2722

182. isochorismate synthase, EC 5.4.4.2
   chorismate <=> Isochorismate  (cytosol)
   Genes: SFxv_2588

183. isochorismatase, EC 3.3.2.1
   H2O + Isochorismate => Pyruvate + 2,3-Dihydro-2,3-dihydroxybenzoate  (cytosol)
   Genes: SFxv_0562

184. Lipoyl(octanoyl) transferase
   Octanoyl-ACP (n-C8:0ACP) + H+ => acyl carrier protein + octanoate (protein bound)  (cytosol)
   Genes: SFxv_0718

185. Malonyl-CoA methyltransferase
   S-Adenosyl-L-methionine + Malonyl-CoA => malonyl-CoA methyl ester + S-Adenosyl-L-homocysteine  (cytosol)
   Genes: SFxv_0792

186. 3-Oxo-glutaryl-[ACP] methyl ester synthase
   H+ + malonyl-CoA methyl ester + Malonyl-[acyl-carrier protein] => 3-Oxo-glutaryl-[acyl-carrier protein] methyl ester + CO2 + CoA  (cytosol)
   Genes: SFxv_1247

187. 3-Oxo-glutaryl-[ACP] methyl ester reductase
   3-Oxo-glutaryl-[acyl-carrier protein] methyl ester + H+ + NADPH => 3-Hydroxyglutaryl-[acyl-carrier protein] methyl ester + NADP+  (cytosol)
   Genes: SFxv_1249

188. 3-Oxo-glutaryl-[ACP] methyl ester dehydratase, EC 4.2.1.59
   3-Hydroxyglutaryl-[acyl-carrier protein] methyl ester => H2O + Enoylglutaryl-[acyl-carrier protein] methyl ester  (cytosol)
   Genes: SFxv_0180

189. Enoylglutaryl-[ACP] methyl ester reductase, EC 1.3.1.10
   H+ + Enoylglutaryl-[acyl-carrier protein] methyl ester + NADPH => Glutaryl-[acyl-carrier protein] methyl ester + NADP+  (cytosol)
   Genes: SFxv_1465

190. 3-Oxo-pimeloyl-[ACP] methyl ester synthase
   H+ + Glutaryl-[acyl-carrier protein] methyl ester + Malonyl-[acyl-carrier protein] => 3-Oxo-pimeloyl-[acyl-carrier protein] methyl ester + acyl carrier protein + CO2  (cytosol)
   Genes: SFxv_2644

191. 3-Oxo-pimeloyl-[ACP] methyl ester reductase
   H+ + 3-Oxo-pimeloyl-[acyl-carrier protein] methyl ester + NADPH => 3-Hydroxypimeloyl-[acyl-carrier protein] methyl ester + NADP+  (cytosol)
   Genes: SFxv_1249

192. 3-Oxo-pimeloyl-[ACP] methyl ester dehydratase, EC 4.2.1.59
   3-Hydroxypimeloyl-[acyl-carrier protein] methyl ester => H2O + Enoylpimeloyl-[acyl-carrier protein] methyl ester  (cytosol)
   Genes: SFxv_0180

193. Enoylpimeloyl-[ACP] methyl ester reductase, EC 1.3.1.10
   H+ + Enoylpimeloyl-[acyl-carrier protein] methyl ester + NADPH => Pimeloyl-[acyl-carrier protein] methyl ester + NADP+  (cytosol)
   Genes: SFxv_1465

194. Pimeloyl-[ACP] methyl ester esterase, EC 3.1.1.85
   H2O + Pimeloyl-[acyl-carrier protein] methyl ester => Pimeloyl-[acyl-carrier protein] + Methanol  (cytosol)
   Genes: SFxv_3752

195. 3-methyl-2-oxobutanoate hydroxymethyltransferase, EC 2.1.2.11
   H2O + 3-Methyl-2-oxobutanoate + 5,10-Methylenetetrahydrofolate => 2-Dehydropantoate + 5,6,7,8-Tetrahydrofolate  (cytosol)
   Genes: SFxv_0138

196. 2-dehydropantoate 2-reductase, EC 1.1.1.169
   H+ + 2-Dehydropantoate + NADPH => (R)-Pantoate + NADP+  (cytosol)
   Genes: SFxv_0403 or SFxv_4194

197. NAD diphosphatase, EC 3.6.1.22, 3.6.1.9
   H2O + NAD+ => NMN + AMP + 2 H+  (cytosol)
   Genes: SFxv_4435 or SFxv_2715

198. nicotinamide-nucleotide adenylyltransferase, EC 2.7.7.1, 2.7.7.18
   H+ + NMN + ATP => NAD+ + Diphosphate  (cytosol)
   Genes: SFxv_4815 or SFxv_0709

199. nicotinamide-nucleotide amidase, EC 3.5.1.42
   H2O + NMN => Nicotinate D-ribonucleotide + Ammonium  (cytosol)

200. Nicotinate-nucleotide dimethylbenzimidazole phosphoribosyltransferase, EC 2.4.2.21
   5,6-Dimethylbenzimidazole + Nicotinate D-ribonucleotide => H+ + Nicotinate + N1-(5-Phospho-alpha-D-ribosyl)-5,6-dimethylbenzimidazole  (cytosol)
   Genes: SFxv_2293

201. alpha-ribazole 5-phosphate phosphatase, EC 3.1.3.73
   H2O + N1-(5-Phospho-alpha-D-ribosyl)-5,6-dimethylbenzimidazole => Phosphate + N1-(alpha-D-ribosyl)-5,6-dimethylbenzimidazole  (cytosol)
   Genes: SFxv_0710

202. nicotinic acid mononucleotide pyrophosphorylase, EC 6.3.4.21
   H2O + 5-Phospho-alpha-D-ribose 1-diphosphate + Nicotinate + ATP => Phosphate + Diphosphate + ADP + Nicotinate D-ribonucleotide  (cytosol)
   Genes: SFxv_1003

203. NMN nucleosidase, EC 3.2.2.14
   H2O + NMN => H+ + Nicotinamide + alpha-D-Ribose 5-phosphate  (cytosol)

204. nicotinamidase, EC 3.5.1.19
   H2O + Nicotinamide => Nicotinate + Ammonium  (cytosol)
   Genes: SFxv_1641

205. NAD kinase, EC 2.7.1.23
   NAD+ + ATP => H+ + ADP + NADP+  (cytosol)
   Genes: SFxv_2933

206. NAD nucleosidase, EC 3.2.2.5, 3.2.2.6, 3.5.1.-
   H2O + NAD+ => H+ + Nicotinamide + ADPribose  (cytosol)

207. NADP phosphatase, EC 3.1.3.-, 3.1.3.1, 3.1.3.2
   H2O + NADP+ => Phosphate + NAD+  (cytosol)

208. NAD synthase (nh3), EC 6.3.1.5, 6.3.5.1
   Deamino-NAD+ + Ammonium + ATP => H+ + NAD+ + Diphosphate + AMP  (cytosol)
   Genes: SFxv_1676

209. quinolinate synthase, EC 2.5.1.72
   Iminoaspartate + Dihydroxyacetone phosphate => 2 H2O + Phosphate + Quinolinate  (cytosol)
   Genes: SFxv_0610

210. nicotinate-nucleotide diphosphorylase (carboxylating), EC 2.4.2.19
   2 H+ + 5-Phospho-alpha-D-ribose 1-diphosphate + Quinolinate => CO2 + Nicotinate D-ribonucleotide + Diphosphate  (cytosol)
   Genes: SFxv_0112

211. thiamine kinase, EC 2.7.1.89
   Thiamin + ATP => H+ + ADP + Thiamin monophosphate  (cytosol)
   Genes: SFxv_1263

212. tyrosine lyase, EC 4.1.99.19
   L-Tyrosine + S-Adenosyl-L-methionine + NADPH => L-Methionine + dehydroglycine + 5'-Deoxyadenosine + H+ + p-Cresol + NADP+  (cytosol)
   Genes: SFxv_4430

213. Biotin sulfoxide reductase
   NADH + d-biotin d-sulfoxide + H+ => H2O + Biotin + NAD+  (cytosol)
   Genes: SFxv_3909

214. nmn hydrolysis, EC 3.1.3.-, 3.1.3.5
   H2O + NMN => Phosphate + N-Ribosylnicotinamide  (extracellular space)
   Genes: SFxv_3050

215. ribosylnicotinamide kinase, EC 2.7.1.22
   N-Ribosylnicotinamide + ATP => H+ + ADP + NMN  (cytosol)
   Genes: SFxv_4815

216. Biotin sulfoxide reductase, EC 1.-.-.-
   H+ + d-biotin d-sulfoxide + NADPH => H2O + Biotin + NADP+  (cytosol)
   Genes: SFxv_3909

Subsystem: Cofactor and Prosthetic Group Biosynthesis